A KEGG organism pathway
Organism: Corynebacterium sp. Z-1 (Prokaryotes > Bacteria > Actinomycetota > Corynebacterium)
The steps and any description are KEGG's general ones. This genome's genes are matched to them by orthology.
Only part of this genome's gene assignments is listed here.

Interactions and regulation (reference wiring, genes placed by orthology):
- beta-Lactam antibiotics indirectly activates RIU96_06785 [oppA] group (RIU96_06785 [oppA], RIU96_06790 [oppB], RIU96_06795 [oppC], RIU96_06800 [oppF]).

Genes:
- RIU96_06800: ABC transporter ATP-binding protein [K10823]
- RIU96_06785: ABC transporter substrate-binding protein [K15580]
- RIU96_06790: ABC transporter permease [K15581]
- RIU96_06795: ABC transporter permease [K15582]

This pathway is beta-Lactam resistance - Corynebacterium sp. Z-1.
KEGG pathway core01501
Class: Human Diseases > Drug resistance: antimicrobial
